The Consensus Genome-Scale Metabolic Model of Yeast (hongzhonglu/digital_cell_course): Thiamine metabolism
Organism: Saccharomyces cerevisiae S288C
10 reactions and 7 genes.

reaction | equation | compartment | EC | gene rule | PMID
r_1603: 4-amino-5-hydroxymethyl-2-methylpyrimidine synthetase | 5'-phosphoribosyl-5-aminoimidazole → 4-amino-5-hydroxymethyl-2-methylpyrimidine + glycolaldehyde + H+ + phosphate | cytoplasm | - | THI5 | -
r_0561: hydroxymethylpyrimidine kinase (ATP) | 4-amino-5-hydroxymethyl-2-methylpyrimidine + ATP → 4-amino-2-methyl-5-phosphomethylpyrimidine + ADP + H+ | cytoplasm | 2.7.1.49, 2.7.4.7 | THI20 or THI21 or THI22 | -
r_0903: phosphomethylpyrimidine kinase | 4-amino-2-methyl-5-phosphomethylpyrimidine + ATP → 4-amino-2-methyl-5-diphosphomethylpyrimidine + ADP | cytoplasm | 2.7.1.49, 2.7.4.7 | THI20 or THI21 or THI22 | 10383756
r_1036: thiamine-phosphate diphosphorylase | 4-amino-2-methyl-5-diphosphomethylpyrimidine + 4-methyl-5-(2-phosphonooxyethyl)thiazole + H+ → diphosphate + TMP | cytoplasm | 2.5.1.3, 2.7.1.50 | THI6 | -
r_2064: thiamin phosphatase | H2O + TMP → phosphate + thiamine | cytoplasm | - | DIA3 | -
r_2065: thiaminase | H2O + thiamine → 4-amino-5-hydroxymethyl-2-methylpyrimidine + 5-(2-hydroxyethyl)-4-methylthiazole + H+ | cytoplasm | - | - | -
r_2069: thiamine-phosphate kinase | ATP + TMP → ADP + TDP | cytoplasm | - | - | -
r_2070: thiazole phosphate synthesis (ribose 5-phosphate) | H+ + L-cysteine + L-glycine + O-acetyl-L-homoserine + ribose-5-phosphate → 4-methyl-5-(2-phosphonooxyethyl)thiazole + acetate + ammonium + CO2 + gamma-aminobutyrate + 3 H2O + pyruvate | cytoplasm | - | - | -
r_2071: thiazole phosphate synthesis (xylulose 5-phosphate) | D-xylulose 5-phosphate + H+ + L-cysteine + L-glycine + O-acetyl-L-homoserine → 4-methyl-5-(2-phosphonooxyethyl)thiazole + acetate + ammonium + CO2 + gamma-aminobutyrate + 3 H2O + pyruvate | cytoplasm | - | - | -
r_4768: farnesyl diphosphatase | farnesyl diphosphate + H2O → diphosphate + farnesol | cytoplasm | 3.1.7.6 | PHO8 | -